Pathway: Metabolic pathways - Streptococcus canis (part 4 of 4)
KEGG pathway scai01100
Organism: Streptococcus canis (Prokaryotes > Bacteria > Bacilli > Streptococcus)
Derived from the reference map by orthology, which does not show that the pathway is active here.

## Further reactions
  myo-Inositol 4-phosphate <=> myo-Inositol. myo-Inositol 4-phosphate + H2O <=> myo-Inositol + Orthophosphate (R01186, EC 3.1.3.25). Catalysed by myo-inositol-1(or 4)-monophosphatase: suhB.
  Glycerone <=> Glycerone phosphate. Phosphoenolpyruvate + Glycerone <=> Pyruvate + Glycerone phosphate (R01012, EC 2.7.1.121). Catalysed by phosphoenolpyruvate---glycerone phosphotransferase subunit DhaK: dhaK (NCTC12191_00020); phosphoenolpyruvate---glycerone phosphotransferase subunit DhaL: dhaL (NCTC12191_00019); phosphoenolpyruvate---glycerone phosphotransferase subunit DhaM: dhaM (NCTC12191_00018).
  Glycerone <=> Glycerol. Glycerol + NAD+ <=> Glycerone + NADH + H+ (R01034, EC 1.1.1.6). Catalysed by glycerol dehydrogenase: gldA (NCTC12191_00357).
  3,4-Dihydroxymandelaldehyde <=> 3,4-Dihydroxyphenylethyleneglycol. 3,4-Dihydroxyphenylethyleneglycol + NAD+ <=> 3,4-Dihydroxymandelaldehyde + NADH + H+ (R04880, EC 1.1.1.1). Catalysed by acetaldehyde dehydrogenase / alcohol dehydrogenase: adhE; alcohol dehydrogenase, propanol-preferring: adhA.
  3'-Phosphoadenylyl sulfate <=> Adenylyl sulfate. 3'-Phosphoadenylyl sulfate + H2O <=> Adenylyl sulfate + Orthophosphate (R00508, EC 3.1.3.7). Catalysed by bifunctional oligoribonuclease and PAP phosphatase NrnA: rpmE2 (NCTC12191_01951).
  Galactitol <=> Galactitol 1-phosphate. Galactitol + Protein N(pi)-phospho-L-histidine <=> Galactitol 1-phosphate + Protein histidine (R05570, EC 2.7.1.200). Catalysed by galactitol PTS system EIIC component: gatC_1 (NCTC12191_00776).
  Lactose <=> alpha-D-Glucose + D-Galactose. Lactose + H2O <=> alpha-D-Glucose + D-Galactose (R01678, EC 3.2.1.23). Catalysed by beta-galactosidase: ebgA (NCTC12191_01164).
  Lactose <=> Lactose 6'-phosphate. Protein N(pi)-phospho-L-histidine + Lactose <=> Protein histidine + Lactose 6'-phosphate (R04393, EC 2.7.1.207). Catalysed by lactose PTS system EIIA component: lacF_2 (NCTC12191_01617); lactose PTS system EIICB component: lacE (NCTC12191_01616).
  Lactose 6'-phosphate <=> D-Galactose 6-phosphate. Lactose 6'-phosphate + H2O <=> beta-D-Glucose + D-Galactose 6-phosphate (R03256, EC 3.2.1.85). Catalysed by 6-phospho-beta-galactosidase: lacG (NCTC12191_01615).
  D-Galactose 6-phosphate <=> D-Tagatose 6-phosphate (R03240, EC 5.3.1.26). Catalysed by galactose-6-phosphate isomerase: lacA1 (NCTC12191_01058), lacB.1 (NCTC12191_01059), lacB (NCTC12191_01621), lacA (NCTC12191_01622).
  Raffinose <=> Sucrose. Raffinose + H2O <=> D-Galactose + Sucrose (R01103, EC 3.2.1.22). Catalysed by alpha-galactosidase: rafA (NCTC12191_00337).
  Raffinose <=> Melibiose. Raffinose + H2O <=> Melibiose + D-Fructose (R02410, EC 3.2.1.26). Catalysed by beta-fructofuranosidase: scrB.
  Melibiose <=> D-Glucose. Melibiose + H2O <=> D-Galactose + D-Glucose (R01101, EC 3.2.1.22). Catalysed by alpha-galactosidase: rafA.
  Stachyose <=> D-Gal alpha 1->6D-Gal alpha 1->6D-Glucose. Stachyose + H2O <=> D-Gal alpha 1->6D-Gal alpha 1->6D-Glucose + D-Fructose (R03635, EC 3.2.1.26). Catalysed by beta-fructofuranosidase: scrB.
  D-Gal alpha 1->6D-Gal alpha 1->6D-Glucose <=> D-Galactose. D-Gal alpha 1->6D-Gal alpha 1->6D-Glucose + H2O <=> D-Galactose + Melibiose (R05549, EC 3.2.1.22). Catalysed by alpha-galactosidase: rafA.
  Raffinose <=> Stachyose. Stachyose + H2O <=> Raffinose + D-Galactose (R03634, EC 3.2.1.22). Catalysed by alpha-galactosidase: rafA.
  sn-Glycerol 3-phosphate <=> Glycerone phosphate. sn-Glycerol 3-phosphate + NAD+ <=> Glycerone phosphate + NADH + H+ (R00842, EC 1.1.1.94). Catalysed by glycerol-3-phosphate dehydrogenase (NAD(P)+): gpsA (NCTC12191_00803).
  sn-Glycerol 3-phosphate <=> Glycerone phosphate. sn-Glycerol 3-phosphate + NADP+ <=> Glycerone phosphate + NADPH + H+ (R00844, EC 1.1.1.94). Catalysed by glycerol-3-phosphate dehydrogenase (NAD(P)+): gpsA.
  sn-Glycerol 3-phosphate <=> Glycerone phosphate. sn-Glycerol 3-phosphate + Oxygen <=> Glycerone phosphate + Hydrogen peroxide (R00846, EC 1.1.3.21). Catalysed by alpha-glycerophosphate oxidase: glpO (NCTC12191_01078).
  sn-Glycerol 3-phosphate <=> Glycerol. ATP + Glycerol <=> ADP + sn-Glycerol 3-phosphate (R00847, EC 2.7.1.30). Catalysed by glycerol kinase: glpK (NCTC12191_01077).
  sn-Glycerol 3-phosphate <=> 1-Acyl-sn-glycerol 3-phosphate. Acyl phosphate + sn-Glycerol 3-phosphate <=> 1-Acyl-sn-glycerol 3-phosphate + Orthophosphate (R12241, EC 2.3.1.275). Catalysed by acyl phosphate:glycerol-3-phosphate acyltransferase: plsY (NCTC12191_01501).
  1,2-Diacyl-sn-glycerol <=> Phosphatidate. ATP + 1,2-Diacyl-sn-glycerol <=> ADP + Phosphatidate (R02240, EC 2.7.1.107). Catalysed by diacylglycerol kinase (ATP): dagK_2 (NCTC12191_01923).
  Diglucosyldiacylglycerol <=> Glycerophosphoglycoglycerolipid. Phosphatidylglycerol + Diglucosyldiacylglycerol <=> 1,2-Diacyl-sn-glycerol + Glycerophosphoglycoglycerolipid (R05081, EC 2.7.8.20). Catalysed by lipoteichoic acid synthase: ltaS1 (NCTC12191_01865).
  1,2-Diacyl-sn-glycerol <=> 1,2-Diacyl-3-alpha-D-glucosyl-sn-glycerol. UDP-glucose + 1,2-Diacyl-sn-glycerol <=> UDP + 1,2-Diacyl-3-alpha-D-glucosyl-sn-glycerol (R10850, EC 2.4.1.337). Catalysed by 1,2-diacylglycerol 3-alpha-glucosyltransferase: mgtA (NCTC12191_00029).
  1,2-Diacyl-3-alpha-D-glucosyl-sn-glycerol <=> alpha-Kojibiosyldiacylglycerol. UDP-glucose + 1,2-Diacyl-3-alpha-D-glucosyl-sn-glycerol <=> UDP + alpha-Kojibiosyldiacylglycerol (R05164, EC 2.4.1.208). Catalysed by 1,2-diacylglycerol-3-alpha-glucose alpha-1,2-glucosyltransferase: NCTC12191_00030.
  alpha-Kojibiosyldiacylglycerol <=> Glycerophosphoglycoglycerolipid. Phosphatidylglycerol + alpha-Kojibiosyldiacylglycerol <=> 1,2-Diacyl-sn-glycerol + Glycerophosphoglycoglycerolipid (R10849, EC 2.7.8.20). Catalysed by lipoteichoic acid synthase: ltaS1.
  N-Acetyl-D-glucosamine 6-phosphate <=> D-Glucosamine 6-phosphate. N-Acetyl-D-glucosamine 6-phosphate + H2O <=> D-Glucosamine 6-phosphate + Acetate (R02059, EC 3.5.1.25). Catalysed by N-acetylglucosamine-6-phosphate deacetylase: nagA (NCTC12191_01069).
  N-Acetyl-D-glucosamine 6-phosphate <=> N-Acetyl-D-mannosamine 6-phosphate (R02087, EC 5.1.3.9). Catalysed by N-acylglucosamine-6-phosphate 2-epimerase: nanE (NCTC12191_00827).
  Lactosylceramide <=> Globotriaosylceramide. H2O + Globotriaosylceramide <=> D-Galactose + Lactosylceramide (R05961, EC 3.2.1.22). Catalysed by alpha-galactosidase: rafA.
  Globotriaosylceramide <=> Globoside. H2O + Globoside <=> N-Acetyl-D-galactosamine + Globotriaosylceramide (R05963, EC 3.2.1.52). Catalysed by hexosaminidase: glcA_1.
  GM3 <=> GM2. GM2 + H2O <=> GM3 + N-Acetyl-D-galactosamine (R06004, EC 3.2.1.52). Catalysed by hexosaminidase: glcA_1.
  CDP-diacylglycerol <=> Phosphatidylglycerophosphate. CDP-diacylglycerol + sn-Glycerol 3-phosphate <=> CMP + Phosphatidylglycerophosphate (R01801, EC 2.7.8.5). Catalysed by CDP-diacylglycerol---glycerol-3-phosphate 3-phosphatidyltransferase: pgsA (NCTC12191_00625).
  Cardiolipin <=> Phosphatidylglycerol. 2 Phosphatidylglycerol <=> Cardiolipin + Glycerol (R07390, EC 2.7.8.-). Catalysed by cardiolipin synthase A/B: cls (NCTC12191_01692).
  D-Glucose 6-phosphate <=> D-Glucose. ATP + D-Glucose <=> ADP + D-Glucose 6-phosphate (R00299, EC 2.7.1.2). Catalysed by glucokinase: glcK.
  D-Glucose 6-phosphate <=> D-Fructose 6-phosphate (R00771, EC 5.3.1.9). Catalysed by glucose-6-phosphate isomerase: pgi.
  Lactosylceramide <=> Glucosylceramide. Lactosylceramide + H2O <=> Glucosylceramide + D-Galactose (R03355, EC 3.2.1.23). Catalysed by beta-galactosidase: ebgA.
  Lactosylceramide sulfate <=> Gangliotriaosylceramide-II3 sulfate. Gangliotriaosylceramide-II3 sulfate + H2O <=> Lactosylceramide sulfate + N-Acetyl-D-galactosamine (R12963, EC 3.2.1.52). Catalysed by hexosaminidase: glcA_1.
  Cys-Gly <=> Glycine + L-Cysteine. Cys-Gly + H2O <=> L-Cysteine + Glycine (R00899, EC 3.4.11.2). Catalysed by aminopeptidase N: pepN (NCTC12191_01717).
  Glutathione <=> R-S-Glutathione. RX + Glutathione <=> Halide + R-S-Glutathione (R03522, EC 2.5.1.18). Catalysed by glutathione S-transferase: gst (NCTC12191_01412).
  R-S-Cysteinylglycine <=> S-Substituted L-cysteine. R-S-Cysteinylglycine + H2O <=> S-Substituted L-cysteine + Glycine (R04951, EC 3.4.11.2). Catalysed by aminopeptidase N: pepN.
  Glutathione disulfide <=> Glutathione. 2 Glutathione + NADP+ <=> Glutathione disulfide + NADPH + H+ (R00115, EC 1.8.1.7). Catalysed by glutathione reductase (NADPH): gor (NCTC12191_01860).
  Glutathione disulfide <=> Glutathione. Hydrogen peroxide + 2 Glutathione <=> Glutathione disulfide + 2 H2O (R00274, EC 1.11.1.9). Catalysed by glutathione peroxidase: bsaA (NCTC12191_02013).
  4-Hydroxy-2-oxoglutarate <=> Glyoxylate. 4-Hydroxy-2-oxoglutarate <=> Pyruvate + Glyoxylate (R00470, EC 4.1.3.42). Catalysed by 2-dehydro-3-deoxyphosphogluconate aldolase / (4S)-4-hydroxy-2-oxoglutarate aldolase: kgdA.
  L-Asparagine <=> L-Aspartate. ATP + L-Aspartate + Ammonia <=> AMP + Diphosphate + L-Asparagine (R00483, EC 6.3.1.1). Catalysed by aspartate--ammonia ligase: asnA (NCTC12191_01209).
  L-Asparagine <=> L-Aspartate. L-Asparagine + H2O <=> L-Aspartate + Ammonia (R00485, EC 3.5.1.1). Catalysed by L-asparaginase: asnB (NCTC12191_00989).
  ITP <=> IMP. ITP + H2O <=> IMP + Diphosphate (R00720, EC 3.6.1.66). Catalysed by XTP/dITP diphosphohydrolase: rdgB.
  ITP <=> IDP. ATP + IDP <=> ADP + ITP (R00722, EC 2.7.4.6). Catalysed by nucleoside-diphosphate kinase: ndk.
  Ethanol <=> Acetaldehyde. Ethanol + NAD+ <=> Acetaldehyde + NADH + H+ (R00754, EC 1.1.1.1). Catalysed by acetaldehyde dehydrogenase / alcohol dehydrogenase: adhE; alcohol dehydrogenase, propanol-preferring: adhA.
  D-Ribose <=> D-Ribose 5-phosphate. ATP + D-Ribose <=> ADP + D-Ribose 5-phosphate (R01051, EC 2.7.1.15). Catalysed by ribokinase: rbsK (NCTC12191_01214).
  ADP-ribose <=> D-Ribose 5-phosphate. ADP-ribose + H2O <=> AMP + D-Ribose 5-phosphate (R01054, EC 3.6.1.13, 3.6.1.-). Catalysed by ADP-ribose diphosphatase: nudF (NCTC12191_00079).
  Butanal <=> Butanoyl-CoA. Butanal + CoA + NAD+ <=> Butanoyl-CoA + NADH + H+ (R01172, EC 1.2.1.10). Catalysed by acetaldehyde dehydrogenase / alcohol dehydrogenase: adhE.
  L-Asparagine <=> 2-Oxosuccinamate. L-Asparagine + 2-Oxo acid <=> 2-Oxosuccinamate + L-Amino acid (R01346, EC 2.6.1.14). Catalysed by asparagine---oxo-acid transaminase: aspC_2 (NCTC12191_01972).
  Deoxycytidine <=> dCMP. dCMP + H2O <=> Deoxycytidine + Orthophosphate (R01664, EC 3.1.3.5, 3.1.3.-). Catalysed by 5'-nucleotidase: yhcR; pyrimidine 5'-nucleotidase: yfnB_1.
  Butanoic acid <=> Butanoyl-CoA. Butanoyl-CoA + Acetate <=> Butanoic acid + Acetyl-CoA (R01179, EC 2.8.3.8). Catalysed by acetate CoA/acetoacetate CoA-transferase alpha subunit: atoD; acetate CoA/acetoacetate CoA-transferase beta subunit: ctfB.
  (R)-S-Lactoylglutathione <=> (R)-Lactate. (R)-S-Lactoylglutathione + H2O <=> Glutathione + (R)-Lactate (R01736, EC 3.1.2.6). Catalysed by hydroxyacylglutathione hydrolase: NCTC12191_01974.
  (S)-Lactaldehyde <=> Methylglyoxal. (S)-Lactaldehyde + NAD+ <=> Methylglyoxal + NADH + H+ (R10715, EC 1.1.1.6). Catalysed by glycerol dehydrogenase: gldA.
  Nicotinamide-beta-riboside <=> Nicotinamide. Nicotinamide-beta-riboside + Orthophosphate <=> Nicotinamide + alpha-D-Ribose 1-phosphate (R02294, EC 2.4.2.1). Catalysed by purine-nucleoside phosphorylase: punA; purine-nucleoside phosphorylase: deoD2.
  Nicotinamide-beta-riboside <=> Nicotinamide D-ribonucleotide. Nicotinamide D-ribonucleotide + H2O <=> Nicotinamide-beta-riboside + Orthophosphate (R02323, EC 3.1.3.5). Catalysed by 5'-nucleotidase: yhcR.
  Nicotinamide D-ribonucleotide <=> NAD+. ATP + Nicotinamide D-ribonucleotide <=> Diphosphate + NAD+ (R00137, EC 2.7.7.18). Catalysed by nicotinate-nucleotide adenylyltransferase: nadD.
  Deoxycytidine <=> Deoxyuridine. Deoxycytidine + H2O <=> Deoxyuridine + Ammonia (R02485, EC 3.5.4.5). Catalysed by cytidine deaminase: cdd.
  Deoxyuridine <=> dUMP. ATP + Deoxyuridine <=> ADP + dUMP (R02099, EC 2.7.1.21). Catalysed by thymidine kinase: tdk.
  Deoxyuridine <=> dUMP. dUMP + H2O <=> Deoxyuridine + Orthophosphate (R02102, EC 3.1.3.5, 3.1.3.-). Catalysed by 5'-nucleotidase: yhcR; pyrimidine 5'-nucleotidase: yfnB_1.
  Deoxyuridine <=> Uracil. Deoxyuridine + Orthophosphate <=> Uracil + 2-Deoxy-D-ribose 1-phosphate (R02484, EC 2.4.2.2, 2.4.2.1). Catalysed by pyrimidine-nucleoside phosphorylase: pdp; purine-nucleoside phosphorylase: punA; purine-nucleoside phosphorylase: deoD2.
  (R)-S-Lactoylglutathione <=> Methylglyoxal. (R)-S-Lactoylglutathione <=> Glutathione + Methylglyoxal (R02530, EC 4.4.1.5). Catalysed by lactoylglutathione lyase: gloA (NCTC12191_00035), NCTC12191_00102.
  beta-D-Fructose 6-phosphate <=> alpha-D-Glucose 6-phosphate. alpha-D-Glucose 6-phosphate <=> beta-D-Fructose 6-phosphate (R02740, EC 5.3.1.9). Catalysed by glucose-6-phosphate isomerase: pgi.
  2-Deoxy-D-ribose 1-phosphate <=> 2-Deoxy-D-ribose 5-phosphate (R02749, EC 5.4.2.7). Catalysed by phosphopentomutase: deoB.
  2-Deoxy-D-ribose 5-phosphate <=> D-Glyceraldehyde 3-phosphate. 2-Deoxy-D-ribose 5-phosphate <=> D-Glyceraldehyde 3-phosphate + Acetaldehyde (R01066, EC 4.1.2.4). Catalysed by deoxyribose-phosphate aldolase: deoC (NCTC12191_01710).
  2-Deoxy-D-ribose 5-phosphate <=> Deoxyribose. 2-Deoxy-D-ribose 5-phosphate + ADP <=> Deoxyribose + ATP (R02750, EC 2.7.1.15). Catalysed by ribokinase: rbsK.
  3-Oxoacyl-[acyl-carrier protein] <=> (3R)-3-Hydroxyacyl-[acyl-carrier protein]. (3R)-3-Hydroxyacyl-[acyl-carrier protein] + NADP+ <=> 3-Oxoacyl-[acyl-carrier protein] + NADPH + H+ (R02767, EC 1.1.1.100). Catalysed by 3-oxoacyl-[acyl-carrier protein] reductase: fabG_1, fabG_2.
  (3R)-3-Hydroxyacyl-[acyl-carrier protein] <=> trans-2,3-Dehydroacyl-[acyl-carrier protein]. (3R)-3-Hydroxyacyl-[acyl-carrier protein] <=> trans-2,3-Dehydroacyl-[acyl-carrier protein] + H2O (R10208, EC 4.2.1.59). Catalysed by 3-hydroxyacyl-[acyl-carrier-protein] dehydratase: fabZ.
  UDP-N-acetylmuramoyl-L-alanine <=> UDP-N-acetylmuramoyl-L-alanyl-D-glutamate. ATP + UDP-N-acetylmuramoyl-L-alanine + D-Glutamate <=> ADP + Orthophosphate + UDP-N-acetylmuramoyl-L-alanyl-D-glutamate (R02783, EC 6.3.2.9). Catalysed by UDP-N-acetylmuramoylalanine--D-glutamate ligase: murD (NCTC12191_01232).
  UDP-N-acetylmuramoyl-L-alanyl-D-glutamate <=> UDP-N-acetylmuramoyl-L-alanyl-gamma-D-glutamyl-L-lysine. ATP + UDP-N-acetylmuramoyl-L-alanyl-D-glutamate + L-Lysine <=> ADP + Orthophosphate + UDP-N-acetylmuramoyl-L-alanyl-gamma-D-glutamyl-L-lysine (R02786, EC 6.3.2.7). Catalysed by UDP-N-acetylmuramoyl-L-alanyl-D-glutamate-L-lysine ligase: murE (NCTC12191_00119).
  UDP-N-acetylmuramoyl-L-alanyl-gamma-D-glutamyl-L-lysine <=> UDPMurNAc(oyl-L-Ala-D-gamma-Glu-L-Lys-D-Ala-D-Ala). ATP + UDP-N-acetylmuramoyl-L-alanyl-gamma-D-glutamyl-L-lysine + D-Alanyl-D-alanine <=> ADP + Orthophosphate + UDPMurNAc(oyl-L-Ala-D-gamma-Glu-L-Lys-D-Ala-D-Ala) (R04573, EC 6.3.2.10). Catalysed by UDP-N-acetylmuramoyl-tripeptide--D-alanyl-D-alanine ligase: murF.
  UDPMurNAc(oyl-L-Ala-D-gamma-Glu-L-Lys-D-Ala-D-Ala) <=> MurAc(oyl-L-Ala-D-gamma-Glu-L-Lys-D-Ala-D-Ala)-diphospho-undecaprenol. UDPMurNAc(oyl-L-Ala-D-gamma-Glu-L-Lys-D-Ala-D-Ala) + di-trans,poly-cis-Undecaprenyl phosphate <=> UMP + MurAc(oyl-L-Ala-D-gamma-Glu-L-Lys-D-Ala-D-Ala)-diphospho-undecaprenol (R05629, EC 2.7.8.13). Catalysed by phospho-N-acetylmuramoyl-pentapeptide-transferase: mraY.
  MurAc(oyl-L-Ala-D-gamma-Glu-L-Lys-D-Ala-D-Ala)-diphospho-undecaprenol <=> Undecaprenyl-diphospho-N-acetylmuramoyl-(N-acetylglucosamine)-L-alanyl-gamma-D-glutamyl-L-lysyl-D-alanyl-D-alanine. MurAc(oyl-L-Ala-D-gamma-Glu-L-Lys-D-Ala-D-Ala)-diphospho-undecaprenol + UDP-N-acetyl-alpha-D-glucosamine <=> Undecaprenyl-diphospho-N-acetylmuramoyl-(N-acetylglucosamine)-L-alanyl-gamma-D-glutamyl-L-lysyl-D-alanyl-D-alanine + UDP (R05662, EC 2.4.1.227). Catalysed by UDP-N-acetylglucosamine--N-acetylmuramyl-(pentapeptide) pyrophosphoryl-undecaprenol N-acetylglucosamine transferase: murG.
  Undecaprenyl-diphospho-N-acetylmuramoyl-(N-acetylglucosamine)-L-alanyl-gamma-D-glutamyl-L-lysyl-D-alanyl-D-alanine <=> Undecaprenyl-diphospho-N-acetylmuramoyl-(N-acetylglucosamine)-L-alanyl-D-isoglutaminyl-L-lysyl-D-alanyl-D-alanine. ATP + Undecaprenyl-diphospho-N-acetylmuramoyl-(N-acetylglucosamine)-L-alanyl-gamma-D-glutamyl-L-lysyl-D-alanyl-D-alanine + Ammonia <=> ADP + Orthophosphate + Undecaprenyl-diphospho-N-acetylmuramoyl-(N-acetylglucosamine)-L-alanyl-D-isoglutaminyl-L-lysyl-D-alanyl-D-alanine (R05030, EC 6.3.5.13). Catalysed by lipid II isoglutaminyl synthase (glutamine-hydrolysing): cobQ (NCTC12191_01456); lipid II isoglutaminyl synthase (glutamine-hydrolysing): NCTC12191_01457.
  Undecaprenyl-diphospho-N-acetylmuramoyl-(N-acetylglucosamine)-L-alanyl-gamma-D-glutamyl-L-lysyl-D-alanyl-D-alanine <=> Undecaprenyl-diphospho-N-acetylmuramoyl-(N-acetylglucosamine)-L-alanyl-gamma-D-glutamyl-L-lysyl-(L-alanyl)-D-alanyl-D-alanine. L-Alanyl-tRNA + Undecaprenyl-diphospho-N-acetylmuramoyl-(N-acetylglucosamine)-L-alanyl-gamma-D-glutamyl-L-lysyl-D-alanyl-D-alanine <=> tRNA(Ala) + Undecaprenyl-diphospho-N-acetylmuramoyl-(N-acetylglucosamine)-L-alanyl-gamma-D-glutamyl-L-lysyl-(L-alanyl)-D-alanyl-D-alanine (R08779, EC 2.3.2.10). Catalysed by serine/alanine adding enzyme: murM (NCTC12191_01576), femX (NCTC12191_02000).
  Undecaprenyl-diphospho-N-acetylmuramoyl-(N-acetylglucosamine)-L-alanyl-gamma-D-glutamyl-L-lysyl-(L-alanyl)-D-alanyl-D-alanine <=> Undecaprenyl-diphospho-N-acetylmuramoyl-(N-acetylglucosamine)-L-alanyl-gamma-D-glutamyl-L-lysyl-(L-alanyl-L-alanyl)-D-alanyl-D-alanine. L-Alanyl-tRNA + Undecaprenyl-diphospho-N-acetylmuramoyl-(N-acetylglucosamine)-L-alanyl-gamma-D-glutamyl-L-lysyl-(L-alanyl)-D-alanyl-D-alanine <=> tRNA(Ala) + Undecaprenyl-diphospho-N-acetylmuramoyl-(N-acetylglucosamine)-L-alanyl-gamma-D-glutamyl-L-lysyl-(L-alanyl-L-alanyl)-D-alanyl-D-alanine (R08780, EC 2.3.2.-). Catalysed by alanine adding enzyme: murN (NCTC12191_02001).
  XTP <=> Xanthosine 5'-phosphate. XTP + H2O <=> Xanthosine 5'-phosphate + Diphosphate (R02720, EC 3.6.1.66). Catalysed by XTP/dITP diphosphohydrolase: rdgB.
  Pantetheine <=> Pantetheine 4'-phosphate. ATP + Pantetheine <=> ADP + Pantetheine 4'-phosphate (R02971, EC 2.7.1.33). Catalysed by type I pantothenate kinase: coaA.
  3-Mercaptolactate <=> Mercaptopyruvate. 3-Mercaptolactate + NAD+ <=> Mercaptopyruvate + NADH + H+ (R03104, EC 1.1.1.27). Catalysed by L-lactate dehydrogenase: ldh.
  UDP-N-acetylmuramoyl-L-alanine <=> UDP-N-acetylmuramate. ATP + UDP-N-acetylmuramate + L-Alanine <=> ADP + Orthophosphate + UDP-N-acetylmuramoyl-L-alanine (R03193, EC 6.3.2.8). Catalysed by UDP-N-acetylmuramate--alanine ligase: murC (NCTC12191_00156).
  Carbamate <=> Carbamoyl phosphate. ATP + Carbamate <=> ADP + Carbamoyl phosphate (R01395, EC 2.7.2.2, 6.3.5.5). Catalysed by carbamate kinase: arcC1, arcC; carbamoyl-phosphate synthase large subunit: carB; carbamoyl-phosphate synthase small subunit: carA.
  L-Selenocysteine <=> L-Alanine + Hydrogen selenide. L-Selenocysteine + Reduced acceptor <=> Hydrogen selenide + L-Alanine + Acceptor (R03599, EC 4.4.1.16). Catalysed by cysteine desulfurase / selenocysteine lyase: sufS (NCTC12191_00209).
  Glutaminyl-tRNA <=> L-Glutamyl-tRNA(Gln). Glutaminyl-tRNA + L-Glutamate + Orthophosphate + ADP <=> L-Glutamyl-tRNA(Gln) + L-Glutamine + ATP + H2O (R03905, EC 6.3.5.7). Catalysed by aspartyl-tRNA(Asn)/glutamyl-tRNA(Gln) amidotransferase subunit A: gatA (NCTC12191_01000); aspartyl-tRNA(Asn)/glutamyl-tRNA(Gln) amidotransferase subunit B: gatB (NCTC12191_01001); aspartyl-tRNA(Asn)/glutamyl-tRNA(Gln) amidotransferase subunit C: gatC_2 (NCTC12191_00999).
  L-Glutamyl-tRNA(Gln) <=> L-Glutamate. ATP + L-Glutamate + tRNA(Gln) <=> AMP + Diphosphate + L-Glutamyl-tRNA(Gln) (R03651, EC 6.1.1.24). Catalysed by nondiscriminating glutamyl-tRNA synthetase: gltX.
  Globoside <=> alpha-D-Galactosyl-(1->4)-beta-D-galactosyl-(1->4)-beta-D-glucosyl-(1<->1)-ceramide. alpha-D-Galactosyl-(1->4)-beta-D-galactosyl-(1->4)-beta-D-glucosyl-(1<->1)-ceramide + N-Acetyl-D-galactosamine <=> Globoside + H2O (R04184, EC 3.2.1.52). Catalysed by hexosaminidase: glcA_1.
  alpha-D-Galactosyl-(1->4)-beta-D-galactosyl-(1->4)-beta-D-glucosyl-(1<->1)-ceramide <=> Lactosylceramide. alpha-D-Galactosyl-(1->4)-beta-D-galactosyl-(1->4)-beta-D-glucosyl-(1<->1)-ceramide + H2O <=> D-Galactose + Lactosylceramide (R03618, EC 3.2.1.22). Catalysed by alpha-galactosidase: rafA.
  N-Acetyl-D-galactosaminyl-(N-acetylneuraminyl)-D-galactosyl-D-glucosylceramide <=> GM3. N-Acetyl-D-galactosaminyl-(N-acetylneuraminyl)-D-galactosyl-D-glucosylceramide + H2O <=> GM3 + N-Acetyl-D-galactosamine (R04586, EC 3.2.1.52). Catalysed by hexosaminidase: glcA_1.
  L-Selenomethionine <=> Selenomethionyl-tRNA(Met). ATP + L-Selenomethionine + tRNA(Met) <=> AMP + Diphosphate + Selenomethionyl-tRNA(Met) (R04773, EC 6.1.1.10). Catalysed by methionyl-tRNA synthetase: metS (NCTC12191_00091).
  D-Urobilinogen <=> Bilirubin beta-diglucuronide. Bilirubin beta-diglucuronide + 2 H2O + 3 Reduced acceptor <=> D-Urobilinogen + 2 D-Glucuronate + 3 Acceptor (R04979, EC 3.2.1.31). Catalysed by beta-glucuronidase: uidA.
  GA2 <=> Lactosylceramide. GA2 + H2O <=> Lactosylceramide + N-Acetyl-D-galactosamine (R03492, EC 3.2.1.52). Catalysed by hexosaminidase: glcA_1.
  trans-3-Chloroallyl aldehyde <=> trans-3-Chloro-2-propene-1-ol. trans-3-Chloro-2-propene-1-ol + NAD+ <=> trans-3-Chloroallyl aldehyde + NADH + H+ (R05233, EC 1.1.1.1). Catalysed by acetaldehyde dehydrogenase / alcohol dehydrogenase: adhE; alcohol dehydrogenase, propanol-preferring: adhA.
  cis-3-Chloroallyl aldehyde <=> cis-3-Chloro-2-propene-1-ol. cis-3-Chloro-2-propene-1-ol + NAD+ <=> cis-3-Chloroallyl aldehyde + NADH + H+ (R05234, EC 1.1.1.1). Catalysed by acetaldehyde dehydrogenase / alcohol dehydrogenase: adhE; alcohol dehydrogenase, propanol-preferring: adhA.
  (R)-Lipoate <=> Lipoyl-AMP. ATP + (R)-Lipoate <=> Diphosphate + Lipoyl-AMP (R07770, EC 6.3.1.20). Catalysed by lipoate---protein ligase: lplB, lplA.
  N-Acetyl-D-galactosamine <=> N-Acetyl-D-galactosamine 6-phosphate. N-Acetyl-D-galactosamine + Protein N(pi)-phospho-L-histidine <=> N-Acetyl-D-galactosamine 6-phosphate + Protein histidine (R08366, EC 2.7.1.-). Catalysed by N-acetylgalactosamine PTS system EIIA component: manX (NCTC12191_01988); N-acetylgalactosamine PTS system EIIB component: agaV (NCTC12191_01990); N-acetylgalactosamine PTS system EIIC component: agaC_2 (NCTC12191_01991); N-acetylgalactosamine PTS system EIID component: agaD_2 (NCTC12191_01992).
  D-Galactosamine <=> D-Galactosamine 6-phosphate. D-Galactosamine + Protein N(pi)-phospho-L-histidine <=> D-Galactosamine 6-phosphate + Protein histidine (R08367, EC 2.7.1.-). Catalysed by N-acetylgalactosamine PTS system EIIA component: manX.
  scyllo-Inositol <=> 2,4,6/3,5-Pentahydroxycyclohexanone. scyllo-Inositol + NADP+ <=> 2,4,6/3,5-Pentahydroxycyclohexanone + NADPH + H+ (R09954, EC 1.1.1.-). Catalysed by scyllo-inositol 2-dehydrogenase (NADP+): ydgJ (NCTC12191_00081).
  Maltose 6'-phosphate <=> Maltose. Maltose 6'-phosphate + H2O <=> Maltose + Orthophosphate (R10486, EC 3.1.3.90). Catalysed by maltose 6'-phosphate phosphatase: rgfB (NCTC12191_00317).
  Propane-1,2-diol <=> Hydroxyacetone. Propane-1,2-diol + NAD+ <=> Hydroxyacetone + NADH + H+ (R10717, EC 1.1.1.6). Catalysed by glycerol dehydrogenase: gldA.
  L-Allothreonine <=> L-2-Amino-3-oxobutanoic acid. L-Allothreonine + NADP+ <=> L-2-Amino-3-oxobutanoic acid + NADPH + H+ (R10851, EC 1.1.1.381). Catalysed by 3-hydroxy acid dehydrogenase / malonic semialdehyde reductase: ydfG.
  (S)-2-Aminobutanoate <=> 2-Oxobutanoate. (S)-2-Aminobutanoate + 2-Oxoglutarate <=> 2-Oxobutanoate + L-Glutamate (R10991, EC 2.6.1.42). Catalysed by branched-chain amino acid aminotransferase: bcaT.
  (R)-Lipoate <=> Enzyme N6-(lipoyl)lysine. ATP + (R)-Lipoate + [Lipoyl-carrier protein]-L-lysine <=> Protein N6-(lipoyl)lysine + AMP + Diphosphate (R11143, EC 6.3.1.20). Catalysed by lipoate---protein ligase: lplB, lplA.
  Acyl-[acyl-carrier protein] <=> Acyl phosphate. Acyl-[acyl-carrier protein] + Orthophosphate <=> Acyl phosphate + Acyl-carrier protein (R12240, EC 2.3.1.274). Catalysed by phosphate acyltransferase: plsX (NCTC12191_00542).
  (R)-Lipoate <=> Lipoylprotein. ATP + (R)-Lipoate + Glycine cleavage system H <=> Lipoylprotein + AMP + Diphosphate (R12433, EC 6.3.1.20). Catalysed by lipoate---protein ligase: lplB, lplA.
  Dihydrolipoate <=> Dihydrolipoyl-AMP. ATP + Dihydrolipoate <=> Dihydrolipoyl-AMP + Diphosphate (R12434). Catalysed by lipoate---protein ligase: lplB, lplA.
  Acyl-[acyl-carrier protein] + Malonyl-[acyl-carrier protein] <=> 3-Oxoacyl-[acyl-carrier protein] + CO2 + Acyl-carrier protein (R02768, EC 2.3.1.179). Catalysed by 3-oxoacyl-[acyl-carrier-protein] synthase II: fabF.

## Other genes on the map
  ftsI_2 (NCTC12191_01276): penicillin-binding protein 2B [K00687]
  NCTC12191_00377: V-type ATP synthase subunit G [K02107]
  atpB (NCTC12191_01916): F0F1 ATP synthase subunit A [K02108]
  atpF (NCTC12191_01915): F0F1 ATP synthase subunit B [K02109]
  atpE (NCTC12191_01917): F0F1 ATP synthase subunit C [K02110]
  atpA (NCTC12191_01913): F0F1 ATP synthase subunit alpha [K02111; EC 7.1.2.2, 7.2.2.1]
  atpD (NCTC12191_01911): F0F1 ATP synthase subunit beta [K02112; EC 7.1.2.2, 7.2.2.1]
  atpH (NCTC12191_01914): ATP synthase delta chain [K02113]
  atpC (NCTC12191_01910): F0F1 ATP synthase subunit epsilon [K02114]
  atpG (NCTC12191_01912): F0F1 ATP synthase subunit gamma [K02115]
  ntpA (NCTC12191_00371): V-type sodium ATPase catalytic subunit A [K02117; EC 7.1.2.2, 7.2.2.1]
  ntpB (NCTC12191_00370): V-type sodium ATPase subunit B [K02118]
  ntpC (NCTC12191_00373): ATP synthase (C/AC39) subunit [K02119]
  ntpD (NCTC12191_00369): V-type ATP synthase subunit D [K02120]
  ntpE (NCTC12191_00374): V-type sodium ATP synthase subunit E [K02121]
  ntpG (NCTC12191_00372): V-type ATP synthase subunit F [K02122]
  ntpI (NCTC12191_00376): V-type ATPase 116kDa subunit [K02123]
  ntpK (NCTC12191_00375): V-type sodium ATP synthase subunit K [K02124]
  nagB (NCTC12191_01297): glucosamine-6-phosphate deaminase [K02564; EC 3.5.99.6]
  pbpD (NCTC12191_00417): multimodular transpeptidase-transglycosylase [K03693]
  nox_1 (NCTC12191_00451): NADH oxidase [K03885; EC 1.6.5.9]
  NCTC12191_01595: NADH dehydrogenase FAD-containing subunit [K03885; EC 1.6.5.9]
  pbp1A (NCTC12191_01104): multimodular transpeptidase-transglycosylase [K05366; EC 2.4.99.28, 3.4.16.4]
  dacA_1 (NCTC12191_00205): D-alanyl-D-alanine carboxypeptidase (penicillin-binding protein 5/6) [K07258; EC 3.4.16.4]
  dacA_3 (NCTC12191_01513): D,D-carboxypeptidase, penicillin-binding protein [K07258; EC 3.4.16.4]
  NCTC12191_01006: D,D-carboxypeptidase [K07260; EC 3.4.17.14]
  pbp2 (NCTC12191_00761): penicillin-binding protein 2A [K12555; EC 2.4.99.28, 3.4.16.4]
  ftsI_1 (NCTC12191_01092): division specific D,D-transpeptidase [K12556]

## Modules complete in this genome
  Cysteine biosynthesis, serine => cysteine (M00021)
  C10-C20 isoprenoid biosynthesis, bacteria (M00364)
  De novo purine biosynthesis, PRPP + glutamine => IMP (M00048)
  Adenine ribonucleotide biosynthesis, IMP => ADP,ATP (M00049)
  Guanine ribonucleotide biosynthesis, IMP => GDP,GTP (M00050)
  Pyrimidine ribonucleotide biosynthesis, UMP => UDP/UTP,CDP/CTP (M00052)
  Deoxyribonucleotide biosynthesis, ADP/GDP/CDP/UDP => dATP/dGTP/dCTP/dUTP (M00053)
  C1-unit interconversion, prokaryotes (M00140)
  Histidine degradation, histidine => N-formiminoglutamate => glutamate (M00045)
  Glycolysis, core module involving three-carbon compounds (M00002)
  PRPP biosynthesis, ribose-5P => PRPP (M00005)
  Glycolysis (Embden-Meyerhof pathway), glucose => pyruvate (M00001)
  Pentose phosphate pathway, non-oxidative phase, fructose-6P => ribose-5P (M00007)
  Proline biosynthesis, glutamate => proline (M00015)
  Coenzyme A biosynthesis, pantothenate => CoA (M00120)
  UDP-Glc biosynthesis, Glc => UDP-Glc (M00549)
  Ascorbate degradation, ascorbate => D-xylulose-5P (M00550)
  Galactose degradation, Leloir pathway, galactose => alpha-D-glucose-1P (M00632)
  UDP-Gal biosynthesis, Gal => UDP-Gal (M00554)
  F-type ATPase, prokaryotes and chloroplasts (M00157)
  V/A-type ATPase, prokaryotes (M00159)
  Phosphate acetyltransferase-acetate kinase pathway, acetyl-CoA => acetate (M00579)
  Fatty acid biosynthesis, initiation (M00082)
  Fatty acid biosynthesis, elongation (M00083)
  Pyruvate oxidation, pyruvate => acetyl-CoA (M00307)
  Glycogen degradation, glycogen => glucose-6P (M00855)
  dTDP-L-Rha biosynthesis, Glc-1P => dTDP-L-Rha (M00793)
  Glycogen biosynthesis, glucose-1P => glycogen/starch (M00854)
  Pyrimidine deoxyribonucleotide biosynthesis, UDP => dTTP (M00938)
  UDP-GlcNAc biosynthesis, prokaryotes, Fru-6P => UDP-GlcNAc (M00909)
  UDP-MurNAc biosynthesis, Fru-6P => UDP-MurNAc (M00995)

## Related pathways
  Glycolysis / Gluconeogenesis; Citrate cycle (TCA cycle); Pentose phosphate pathway; Pentose and glucuronate interconversions; Fructose and mannose metabolism; Galactose metabolism; Ascorbate and aldarate metabolism; Fatty acid biosynthesis; Fatty acid degradation; Oxidative phosphorylation; Arginine biosynthesis; Purine metabolism; Pyrimidine metabolism; Alanine, aspartate and glutamate metabolism; Glycine, serine and threonine metabolism; Cysteine and methionine metabolism; Valine, leucine and isoleucine degradation; Valine, leucine and isoleucine biosynthesis; Lysine degradation; Arginine and proline metabolism; Carbapenem biosynthesis; Histidine metabolism; Tyrosine metabolism; Benzoate degradation; Tryptophan metabolism; Phenylalanine, tyrosine and tryptophan biosynthesis; Taurine and hypotaurine metabolism; Selenocompound metabolism; Cyanoamino acid metabolism; D-Amino acid metabolism; Glutathione metabolism; Starch and sucrose metabolism; Other glycan degradation; Amino sugar and nucleotide sugar metabolism; Streptomycin biosynthesis; Polyketide sugar unit biosynthesis; Acarbose and validamycin biosynthesis; O-Antigen nucleotide sugar biosynthesis; O-Antigen repeat unit biosynthesis; Exopolysaccharide biosynthesis; Peptidoglycan biosynthesis; Teichoic acid biosynthesis; Glycerolipid metabolism; Inositol phosphate metabolism; Glycerophospholipid metabolism; Sphingolipid metabolism; Pyruvate metabolism; Chloroalkane and chloroalkene degradation; Naphthalene degradation; Aminobenzoate degradation; Glyoxylate and dicarboxylate metabolism; Propanoate metabolism; Styrene degradation; Butanoate metabolism; One carbon pool by folate; Methane metabolism; Carbon fixation by Calvin cycle; Other carbon fixation pathways; Thiamine metabolism; Riboflavin metabolism; Vitamin B6 metabolism; Nicotinate and nicotinamide metabolism; Pantothenate and CoA biosynthesis; Biotin metabolism; Lipoic acid metabolism; Folate biosynthesis; Terpenoid backbone biosynthesis; Nitrogen metabolism; Sulfur metabolism
